262727.7 (emmamglass/PATHGENN): Selenocompound metabolism
Organism: Haemophilus influenzae R2846
9 reactions and 21 genes.
The model file names no subsystems; reactions are grouped by the subsystem or pathway that their identifiers have in BiGG, VMH, KEGG or MetaCyc, so a group may be only a fragment of its pathway.
Gene identifiers with a prefix, such as clb:Clo1100_1949, appear to be sequence matches in KEGG and can belong to other species.

1. ATP:selenate adenylyltransferase (rxn23129_c), EC 2.7.7.4
   Selenate + ATP ⇌ PPi + Adenylylselenate  (cytosol)
   Genes: clb:Clo1100_1949 or pla:Plav_3064 or cry:B7495_10305 or rpe:RPE_1761 or nio:NITINOP_1277 or gbm:Gbem_1629 or vta:A2771

2. Hydrogen selenide:NADP+ oxidoreductase (rxn32752_c), EC 1.8.1.-, 1.8.1.9
   Selenite + 3 NADPH + 4 H+ ⇌ 3 H2O + 3 NADP + Selenide  (cytosol)
   Genes: hie:R2846_1183 or goq:ACH46_10195 or nge:Natgr_3698

3. Selenide,Water Dikinase (rxn27531_c), EC 2.7.9.3
   Selenide + H2O + ATP ⇌ Selenophosphate + Phosphate + AMP + H+  (cytosol)
   Genes: hie:R2846_0438

4. Selenocysteine synthase (rxn35492_c), EC 2.9.1.1
   L-Seryl-tRNA(Sec) + Selenophosphate ⇌ L-Selenocysteinyl-tRNA(Sec) + Phosphate + 2 H+  (cytosol)
   Genes: hie:R2846_1622

5. methaneselenol:NADP+ oxidoreductase (rxn16213_c), EC 1.8.1.9
   Methylselenic acid + 2 NADPH + 3 H+ ⇌ Methaneselenol + 2 H2O + 2 NADP  (cytosol)
   Genes: hie:R2846_1183 or goq:ACH46_10195 or nge:Natgr_3698

6. Selenomethionine methanethiol-lyase (deaminating) (rxn03263_c), EC 4.4.1.1, 4.4.1.11
   Selenomethionine + H2O ⇌ Methaneselenol + NH3 + 2-Oxobutyrate  (cytosol)
   Genes: cbi:CLJ_B0032

7. O-phosphorylhomoserine phosphate-lyase (adding selenocysteine) (rxn31264_c), EC 2.5.1.48
   O-Phosphorylhomoserine + Selenocysteine ⇌ Phosphate + Selenocystathionine  (cytosol)
   Genes: hia:H733_0649

8. Selenocystathionine L-homocysteine-lyase (deaminating) (rxn03379_c), EC 4.4.1.8
   Selenocystathionine + H2O ⇌ NH3 + Pyruvate + Selenohomocysteine  (cytosol)
   Genes: hip:CGSHiEE_02660 or hit:NTHI1275

9. 5-methyltetrahydropteroyltri-L-glutamate:L-selenohomocysteine Se-methyltransferase (rxn16206_c), EC 2.1.1.13, 2.1.1.14
   Selenohomocysteine + 5-Methyltetrahydropteroyltri-L-glutamate ⇌ Selenomethionine + Tetrahydropteroyltri-L-glutamate  (cytosol)
   Genes: hic:NTHIC486_00959 or hie:R2846_0689 or hix:NTHI723_00595 or daa:AKL17_2636 or hic:NTHIC486_01747

Genes: hic:NTHIC486_00959, hie:R2846_0689, hix:NTHI723_00595, daa:AKL17_2636, hic:NTHIC486_01747, hip:CGSHiEE_02660, hit:NTHI1275, clb:Clo1100_1949, pla:Plav_3064, cry:B7495_10305, rpe:RPE_1761, nio:NITINOP_1277, gbm:Gbem_1629, vta:A2771, hie:R2846_0438, hie:R2846_1622, hie:R2846_1183, goq:ACH46_10195, nge:Natgr_3698, hia:H733_0649, cbi:CLJ_B0032